One subsystem of The Consensus Genome-Scale Metabolic Model of Yeast (saranicolesousa/S4WC), a genome-scale metabolic model of Saccharomyces cerevisiae S288C: 6 reactions and 3 genes.

1. H+ transport, mitochondrion-mitochondrial membrane
   H+ [mitochondrion] <=> H+ [mitochondrial membrane]

2. glycerol 3-phosphate transport, mitochondrion-mitochondrial membrane
   glycerol 3-phosphate [mitochondrion] <=> glycerol 3-phosphate [mitochondrial membrane]

3. CMP transport, mitochondrion-mitochondrial membrane
   CMP [mitochondrion] <=> CMP [mitochondrial membrane]
   Genes: RIM2 [YBR192W]

4. CTP transport, mitochondrion-mitochondrial membrane
   CTP [mitochondrion] <=> CTP [mitochondrial membrane]
   Genes: RIM2 [YBR192W]

5. phosphate transport, mitochondrion-mitochondrial membrane
   phosphate [mitochondrion] <=> phosphate [mitochondrial membrane]
   Genes: PIC2 [YER053C] or MIR1 [YJR077C]

6. diphosphate transport, mitochondrion-mitochondrial membrane
   diphosphate [mitochondrion] <=> diphosphate [mitochondrial membrane]

Genes: RIM2, PIC2, MIR1

Subsystem: Transport [m, mm]